KBase model GCF_001314325.1: Reactions with no subsystem (part 2 of 2)
Organism: Sphingopyxis macrogoltabida
203 reactions and 324 genes.

reaction | equation | compartment | EC | gene rule | PMID
rxn05373_c0: 10-methyl-3-hydroxy-dodecanoyl-ACP hydro-lyase | 10-methyl-3-hydroxy-dodecanoyl-ACP => H2O + 10-methyl-trans-dodec-2-enoyl-ACP | cytosol | 4.2.1.0 | - | -
rxn05436_c0: 10-methyl-trans-dodec-2-enoyl-ACP:NAD+ oxidoreductase (A-specific) | NADH + H+ + 10-methyl-trans-dodec-2-enoyl-ACP => NAD + 10-methyl-dodecanoyl-ACP | cytosol | 1.3.1.0 | LH19_RS03250 | -
rxn05375_c0: 10-methyl-dodecanoyl-ACP:malonyl-[acyl-carrier-protein] C-acyltransferase (decarboxylating) | Malonyl-acyl-carrierprotein- + 10-methyl-dodecanoyl-ACP => CO2 + ACP + 12-methyl-3-oxo-tetra-decanoyl-ACP | cytosol | 2.3.1.0 | LH19_RS15100 and LH19_RS00545 and LH19_RS05005 | -
rxn05376_c0: 12-methyl-3-oxo-tetra-decanoyl-ACP:NADP+ oxidoreductase | NADPH + H+ + 12-methyl-3-oxo-tetra-decanoyl-ACP <=> NADP + 12-methyl-3-hydroxy-tetra-decanoyl-ACP | cytosol | 1.1.1.0 | LH19_RS13025 and LH19_RS18260 and LH19_RS20835 and LH19_RS25240 and LH19_RS25370 and LH19_RS25930 and LH19_RS25375 and LH19_RS11535 and LH19_RS13185 and LH19_RS15220 and LH19_RS26350 and LH19_RS26300 and LH19_RS25305 and LH19_RS25310 and LH19_RS13640 and LH19_RS26060 and LH19_RS16140 and LH19_RS08145 and LH19_RS11725 and LH19_RS26140 and LH19_RS25890 and LH19_RS26285 and LH19_RS04850 and LH19_RS20185 and LH19_RS22635 and LH19_RS11170 and LH19_RS15175 and LH19_RS19395 and LH19_RS15230 and LH19_RS15610 and LH19_RS25860 and LH19_RS10565 and LH19_RS26460 and LH19_RS08085 and LH19_RS03035 and LH19_RS25280 and LH19_RS11720 and LH19_RS15180 and LH19_RS26480 | -
rxn05377_c0: 12-methyl-3-hydroxy-tetra-decanoyl-ACP hydro-lyase | 12-methyl-3-hydroxy-tetra-decanoyl-ACP => H2O + 12-methyl-trans-tetra-dec-2-enoyl-ACP | cytosol | 4.2.1.0 | - | -
rxn05437_c0: 12-methyl-trans-tetra-dec-2-enoyl-ACP:NAD+ oxidoreductase (A-specific) | NADH + H+ + 12-methyl-trans-tetra-dec-2-enoyl-ACP => NAD + 12-methyl-tetra-decanoyl-ACP | cytosol | 1.3.1.0 | LH19_RS03250 | -
rxn05379_c0: 12-methyl-tetra-decanoyl-ACP:malonyl-[acyl-carrier-protein] C-acyltransferase (decarboxylating) | Malonyl-acyl-carrierprotein- + 12-methyl-tetra-decanoyl-ACP => CO2 + ACP + 14-methyl-3-oxo-hexa-decanoyl-ACP | cytosol | 2.3.1.0 | LH19_RS15100 and LH19_RS00545 and LH19_RS05005 | -
rxn05380_c0: 14-methyl-3-oxo-hexa-decanoyl-ACP:NADP+ oxidoreductase | NADPH + H+ + 14-methyl-3-oxo-hexa-decanoyl-ACP <=> NADP + 14-methyl-3-hydroxy-hexa-decanoyl-ACP | cytosol | 1.1.1.0 | LH19_RS13025 and LH19_RS18260 and LH19_RS25240 and LH19_RS20835 and LH19_RS25370 and LH19_RS25930 and LH19_RS25375 and LH19_RS11535 and LH19_RS13185 and LH19_RS15220 and LH19_RS26350 and LH19_RS26300 and LH19_RS25305 and LH19_RS25310 and LH19_RS13640 and LH19_RS16140 and LH19_RS26060 and LH19_RS08145 and LH19_RS11725 and LH19_RS26140 and LH19_RS25890 and LH19_RS26285 and LH19_RS04850 and LH19_RS20185 and LH19_RS22635 and LH19_RS11170 and LH19_RS15175 and LH19_RS19395 and LH19_RS15230 and LH19_RS15610 and LH19_RS25860 and LH19_RS10565 and LH19_RS26460 and LH19_RS08085 and LH19_RS03035 and LH19_RS25280 and LH19_RS11720 and LH19_RS15180 and LH19_RS26480 | -
rxn05381_c0: 14-methyl-3-hydroxy-hexa-decanoyl-ACP hydro-lyase | 14-methyl-3-hydroxy-hexa-decanoyl-ACP => H2O + 14-methyl-trans-hexa-dec-2-enoyl-ACP | cytosol | 4.2.1.0 | - | -
rxn05438_c0: 14-methyl-trans-hexa-dec-2-enoyl-ACP:NAD+ oxidoreductase (A-specific) | NADH + H+ + 14-methyl-trans-hexa-dec-2-enoyl-ACP => NAD + 14-methyl-hexa-decanoyl-ACP | cytosol | 1.3.1.0 | LH19_RS03250 | -
rxn00973_c0: citrate hydroxymutase | Citrate <=> Isocitrate | cytosol | 4.2.1.3 | LH19_RS10655 | -
rxn02632_c0: (S,S)-Butane-2,3-diol:NAD+ oxidoreductase | NAD + (S,S)-2,3-Butanediol <=> NADH + H+ + (S)-Acetoin | cytosol | - | LH19_RS20825 | -
rxn13783_c0: DNA replication | => DNA replication | cytosol | - | LH19_RS26910 and LH19_RS21035 and LH19_RS07270 and LH19_RS17710 and LH19_RS07395 and LH19_RS24375 and LH19_RS04655 and LH19_RS05740 and LH19_RS05185 and LH19_RS07265 and LH19_RS26565 and LH19_RS19445 and LH19_RS27460 and LH19_RS08585 and LH19_RS20630 and LH19_RS18715 and LH19_RS23980 and LH19_RS07520 and LH19_RS00005 and LH19_RS26965 and LH19_RS10320 and LH19_RS13890 and LH19_RS07710 and LH19_RS09090 and LH19_RS14205 and LH19_RS01820 and LH19_RS23850 and LH19_RS08810 | -
rxn12637_c0: aminopeptidase | H2O + gly-asp-L <=> Glycine + L-Aspartate | cytosol | 3.4.13.18 | (LH19_RS18370 and LH19_RS23305) or (LH19_RS12870 and LH19_RS06230 and LH19_RS22285) or LH19_RS16780 or (LH19_RS17615 and LH19_RS11565) or LH19_RS04685 or (LH19_RS17615 and LH19_RS11565) | -
rxn12846_c0: Gly-Phe aminopeptidase | H2O + Gly-Phe <=> Glycine + L-Phenylalanine | cytosol | 3.4.11.2 | (LH19_RS18370 and LH19_RS23305) or (LH19_RS12870 and LH19_RS06230 and LH19_RS22285) or LH19_RS16780 or (LH19_RS17615 and LH19_RS11565) or LH19_RS04685 or (LH19_RS17615 and LH19_RS11565) | -
rxn12641_c0: aminopeptidase | H2O + L-alanylglycine <=> Glycine + L-Alanine | cytosol | 3.4.13.18 | (LH19_RS18370 and LH19_RS23305) or (LH19_RS12870 and LH19_RS06230 and LH19_RS22285) or LH19_RS16780 or (LH19_RS17615 and LH19_RS11565) or LH19_RS04685 or (LH19_RS17615 and LH19_RS11565) | -
rxn12847_c0: Gly-Try aminopeptidase | H2O + Gly-Tyr <=> Glycine + L-Tyrosine | cytosol | 3.4.11.2 | (LH19_RS18370 and LH19_RS23305) or (LH19_RS12870 and LH19_RS06230 and LH19_RS22285) or LH19_RS16780 or (LH19_RS17615 and LH19_RS11565) or LH19_RS04685 or (LH19_RS17615 and LH19_RS11565) | -
rxn12646_c0: aminopeptidase | H2O + Gly-Gln <=> Glycine + L-Glutamine | cytosol | 3.4.13.18 | (LH19_RS18370 and LH19_RS23305) or (LH19_RS12870 and LH19_RS06230 and LH19_RS22285) or LH19_RS16780 or (LH19_RS17615 and LH19_RS11565) or LH19_RS04685 or (LH19_RS17615 and LH19_RS11565) | -
rxn12844_c0: Gly-Cys aminopeptidase | H2O + Gly-Cys <=> Glycine + L-Cysteine | cytosol | 3.4.11.2 | (LH19_RS18370 and LH19_RS23305) or (LH19_RS12870 and LH19_RS06230 and LH19_RS22285) or LH19_RS16780 or (LH19_RS17615 and LH19_RS11565) or LH19_RS04685 or (LH19_RS17615 and LH19_RS11565) | -
rxn12634_c0: methionyl aminopeptidase | H2O + gly-glu-L <=> L-Glutamate + Glycine | cytosol | - | (LH19_RS18370 and LH19_RS23305) or (LH19_RS12870 and LH19_RS06230 and LH19_RS22285) or LH19_RS16780 or (LH19_RS17615 and LH19_RS11565) or LH19_RS04685 or (LH19_RS17615 and LH19_RS11565) | -
rxn01210_c0: 10-Formyltetrahydrofolate:L-glutamate ligase (ADP-forming) | ATP + L-Glutamate + 10-Formyltetrahydrofolate => ADP + Phosphate + H+ + 10-Formyl-THF-L-glutamate | cytosol | 6.3.2.12, 6.3.2.17 | LH19_RS08620 | -
rxn12640_c0: methionyl aminopeptidase | H2O + ala-L-glu-L <=> L-Glutamate + L-Alanine | cytosol | - | (LH19_RS18370 and LH19_RS23305) or (LH19_RS12870 and LH19_RS06230 and LH19_RS22285) or LH19_RS16780 or (LH19_RS17615 and LH19_RS11565) or LH19_RS04685 or (LH19_RS17615 and LH19_RS11565) | -
rxn02339_c0: 4-Hydroxy-L-glutamate:2-oxoglutarate aminotransferase | 2-Oxoglutarate + 4-Hydroxy-L-glutamate <=> L-Glutamate + 4-Hydroxy-2-oxoglutarate | cytosol | 2.6.1.23 | LH19_RS19700 and LH19_RS02580 and LH19_RS17860 and LH19_RS18990 and LH19_RS04430 and LH19_RS02640 and LH19_RS16390 and LH19_RS04415 | -
rxn02792_c0: gamma-glutamyltranspeptidase family protein | L-Glutamate + H+ + L-3-Cyanoalanine => H2O + CO2 + gamma-Glutamyl-3-aminopropiononitrile | cytosol | 2.3.2.2 | LH19_RS10700 and LH19_RS16610 and LH19_RS10725 and LH19_RS03345 and LH19_RS05465 and LH19_RS18145 and LH19_RS15635 | -
rxn12644_c0: methionyl aminopeptidase | H2O + ala-L-Thr-L <=> L-Alanine + L-Threonine | cytosol | - | (LH19_RS18370 and LH19_RS23305) or (LH19_RS12870 and LH19_RS06230 and LH19_RS22285) or LH19_RS16780 or (LH19_RS17615 and LH19_RS11565) or LH19_RS04685 or (LH19_RS17615 and LH19_RS11565) | -
rxn12639_c0: aminopeptidase | H2O + Ala-Gln <=> L-Alanine + L-Glutamine | cytosol | 3.4.13.18 | (LH19_RS18370 and LH19_RS23305) or (LH19_RS12870 and LH19_RS06230 and LH19_RS22285) or LH19_RS16780 or (LH19_RS17615 and LH19_RS11565) or LH19_RS04685 or (LH19_RS17615 and LH19_RS11565) | -
rxn12633_c0: aminopeptidase | H2O + ala-L-asp-L <=> L-Alanine + L-Aspartate | cytosol | 3.4.13.18 | (LH19_RS18370 and LH19_RS23305) or (LH19_RS12870 and LH19_RS06230 and LH19_RS22285) or LH19_RS16780 or (LH19_RS17615 and LH19_RS11565) or LH19_RS04685 or (LH19_RS17615 and LH19_RS11565) | -
rxn12642_c0: aminopeptidase | H2O + Ala-His <=> L-Alanine + L-Histidine | cytosol | 3.4.13.18 | (LH19_RS18370 and LH19_RS23305) or (LH19_RS12870 and LH19_RS06230 and LH19_RS22285) or LH19_RS16780 or (LH19_RS17615 and LH19_RS11565) or LH19_RS04685 or (LH19_RS17615 and LH19_RS11565) | -
rxn12636_c0: methionyl aminopeptidase | H2O + H+ + met-L-ala-L <=> L-Alanine + L-Methionine | cytosol | - | (LH19_RS18370 and LH19_RS23305) or (LH19_RS12870 and LH19_RS06230 and LH19_RS22285) or LH19_RS16780 or (LH19_RS17615 and LH19_RS11565) or LH19_RS04685 or (LH19_RS17615 and LH19_RS11565) | -
rxn12635_c0: aminopeptidase | H2O + Gly-Met <=> Glycine + L-Methionine | cytosol | 3.4.13.18 | (LH19_RS18370 and LH19_RS23305) or (LH19_RS12870 and LH19_RS06230 and LH19_RS22285) or LH19_RS16780 or (LH19_RS17615 and LH19_RS11565) or LH19_RS04685 or (LH19_RS17615 and LH19_RS11565) | -
rxn12845_c0: Gly-Leu aminopeptidase | H2O + Gly-Leu <=> Glycine + L-Leucine | cytosol | 3.4.11.2 | (LH19_RS18370 and LH19_RS23305) or (LH19_RS12870 and LH19_RS06230 and LH19_RS22285) or LH19_RS16780 or (LH19_RS17615 and LH19_RS11565) or LH19_RS04685 or (LH19_RS17615 and LH19_RS11565) | -
rxn12645_c0: methionyl aminopeptidase | H2O + gly-asn-L <=> Glycine + L-Asparagine | cytosol | - | (LH19_RS18370 and LH19_RS23305) or (LH19_RS12870 and LH19_RS06230 and LH19_RS22285) or LH19_RS16780 or (LH19_RS17615 and LH19_RS11565) or LH19_RS04685 or (LH19_RS17615 and LH19_RS11565) | -
rxn04989_c0: L-phenylalanine,tetrahydrobiopterin:oxygen oxidoreductase(4-hydroxylating) | O2 + L-Phenylalanine + Tetrahydrobiopterin => L-Tyrosine + 4a-Hydroxytetrahydrobiopterin | cytosol | 1.14.16.1 | LH19_RS12160 and LH19_RS19405 and LH19_RS17865 | -
rxn03236_c0: 4a-hydroxytetrahydrobiopterin hydro-lyase | 4a-Hydroxytetrahydrobiopterin <=> H2O + Dihydrobiopterin | cytosol | 4.2.1.96 | LH19_RS15880 | -
rxn11944_c0: Methyltransferase | S-Adenosyl-homocysteine + H+ + 5-Methyltetrahydropteroyltri-L-glutamate <=> S-Adenosyl-L-methionine + Tetrahydropteroyltri-L-glutamate | cytosol | 2.1.1.- | LH19_RS13075 and LH19_RS12390 | -
rxn10060_c0: NAD kinase (dTTP) | NAD + TTP <=> NADP + H+ + dTDP | cytosol | 2.7.1.23 | LH19_RS17820 | -
rxn12638_c0: methionyl aminopeptidase | H2O + gly-pro-L => Glycine + L-Proline | cytosol | - | (LH19_RS18370 and LH19_RS23305) or (LH19_RS12870 and LH19_RS06230 and LH19_RS22285) or LH19_RS16780 or (LH19_RS17615 and LH19_RS11565) or LH19_RS04685 or (LH19_RS17615 and LH19_RS11565) | -
rxn02268_c0: (S)-2-methylbutanoyl-CoA:oxygen 2,3-oxidoreductase | O2 + 2 2-Methylbutyryl-CoA => 2 H2O + 2 Tiglyl-CoA | cytosol | 1.3.99.2 | (LH19_RS00470 and LH19_RS26025 and LH19_RS07970 and LH19_RS25440 and LH19_RS07930 and LH19_RS02525 and LH19_RS11810 and LH19_RS18905 and LH19_RS24305 and LH19_RS08010) or (LH19_RS03945 and LH19_RS25960 and LH19_RS26325 and LH19_RS25965 and LH19_RS25645 and LH19_RS25955 and LH19_RS25215 and LH19_RS25565 and LH19_RS02405 and LH19_RS26145 and LH19_RS25905 and LH19_RS26295 and LH19_RS26505 and LH19_RS03940 and LH19_RS02935 and LH19_RS15315 and LH19_RS08050 and LH19_RS25910) | -
rxn05248_c0: FACOAL150(anteiso) | ATP + CoA + fa4 => PPi + AMP + fa4coa | cytosol | 6.2.1.3 | LH19_RS03350 and LH19_RS02815 and LH19_RS18085 and LH19_RS17965 and LH19_RS02130 and LH19_RS25650 and LH19_RS15330 and LH19_RS25920 and LH19_RS13070 and LH19_RS08305 and LH19_RS08095 and LH19_RS13845 and LH19_RS02905 and LH19_RS02865 and LH19_RS19010 and LH19_RS25845 and LH19_RS02900 and LH19_RS04310 and LH19_RS08155 and LH19_RS16705 and LH19_RS25270 and LH19_RS20815 and LH19_RS16085 and LH19_RS26150 and LH19_RS18095 and LH19_RS07980 and LH19_RS03970 and LH19_RS10555 and LH19_RS13475 and LH19_RS26360 and LH19_RS26260 and LH19_RS26080 and LH19_RS17310 and LH19_RS08315 | -
rxn05229_c0: NCAIR synthetase and NCAIR mutase | ATP + H2CO3 + AIR => ADP + Phosphate + H+ + 5'-Phosphoribosyl-4-carboxy-5-aminoimidazole | cytosol | - | LH19_RS20695 and LH19_RS20700 | -
rxn05450_c0: 14-methyl-trans-pentadec-2-enoyl-ACP:NAD+ oxidoreductase (A-specific) | NADH + H+ + 14-methyl-trans-pentadec-2-enoyl-ACP => NAD + 14-methyl-pentadecanoyl-ACP | cytosol | 1.3.1.0 | LH19_RS03250 | -
rxn09997_c0: 4-amino-5-hydroxymethyl-2-methylpyrimidine synthetase | H2O + AIR <=> 0.5 O2 + Phosphate + H+ + Glycolaldehyde + Toxopyrimidine | cytosol | - | LH19_RS24670 | -
rxn06673_c0: Acetyl-CoA:carbon-dioxide ligase (ADP-forming) | Acetyl-CoA + Carboxybiotin-carboxyl-carrier protein => Malonyl-CoA + Holo-[carboxylase] | cytosol | 6.4.1.2 | LH19_RS02310 and LH19_RS08625 | -
rxn05448_c0: 10-methyl-trans-undec-2-enoyl-ACP:NAD+ oxidoreductase (A-specific) | NADH + H+ + 10-methyl-trans-undec-2-enoyl-ACP => NAD + 10-methyl-undecanoyl-ACP | cytosol | 1.3.1.0 | LH19_RS03250 | -
rxn05425_c0: 10-methyl-undecanoyl-ACP:malonyl-[acyl-carrier-protein] C-acyltransferase (decarboxylating) | Malonyl-acyl-carrierprotein- + 10-methyl-undecanoyl-ACP => CO2 + ACP + 12-methyl-3-oxo-tridecanoyl-ACP | cytosol | 2.3.1.0 | LH19_RS15100 and LH19_RS00545 and LH19_RS05005 | -
rxn05426_c0: 12-methyl-3-oxo-tridecanoyl-ACP:NADP+ oxidoreductase | NADPH + H+ + 12-methyl-3-oxo-tridecanoyl-ACP <=> NADP + 12-methyl-3-hydroxy-tridecanoyl-ACP | cytosol | 1.1.1.0 | LH19_RS13025 and LH19_RS18260 and LH19_RS20835 and LH19_RS25240 and LH19_RS25370 and LH19_RS25930 and LH19_RS25375 and LH19_RS11535 and LH19_RS13185 and LH19_RS15220 and LH19_RS26350 and LH19_RS26300 and LH19_RS25305 and LH19_RS25310 and LH19_RS13640 and LH19_RS26060 and LH19_RS16140 and LH19_RS08145 and LH19_RS11725 and LH19_RS26140 and LH19_RS25890 and LH19_RS26285 and LH19_RS04850 and LH19_RS20185 and LH19_RS22635 and LH19_RS11170 and LH19_RS15175 and LH19_RS19395 and LH19_RS15230 and LH19_RS15610 and LH19_RS25860 and LH19_RS10565 and LH19_RS26460 and LH19_RS08085 and LH19_RS03035 and LH19_RS25280 and LH19_RS11720 and LH19_RS15180 and LH19_RS26480 | -
rxn05446_c0: 6-methyl-trans-hept-2-enoyl-ACP:NAD+ oxidoreductase (A-specific) | NADH + H+ + 6-methyl-trans-hept-2-enoyl-ACP => NAD + 6-methyl-heptanoyl-ACP | cytosol | 1.3.1.0 | LH19_RS03250 | -
rxn05417_c0: 6-methyl-heptanoyl-ACP:malonyl-[acyl-carrier-protein] C-acyltransferase (decarboxylating) | Malonyl-acyl-carrierprotein- + 6-methyl-heptanoyl-ACP => CO2 + ACP + 8-methyl-3-oxo-nonanoyl-ACP | cytosol | 2.3.1.0 | LH19_RS15100 and LH19_RS00545 and LH19_RS05005 | -
rxn05418_c0: 8-methyl-3-oxo-nonanoyl-ACP:NADP+ oxidoreductase | NADPH + H+ + 8-methyl-3-oxo-nonanoyl-ACP <=> NADP + 8-methyl-3-hydroxy-nonanoyl-ACP | cytosol | 1.1.1.0 | LH19_RS13025 and LH19_RS18260 and LH19_RS25240 and LH19_RS20835 and LH19_RS25370 and LH19_RS25930 and LH19_RS25375 and LH19_RS11535 and LH19_RS13185 and LH19_RS15220 and LH19_RS26350 and LH19_RS26300 and LH19_RS25305 and LH19_RS25310 and LH19_RS13640 and LH19_RS16140 and LH19_RS26060 and LH19_RS08145 and LH19_RS11725 and LH19_RS26140 and LH19_RS25890 and LH19_RS26285 and LH19_RS04850 and LH19_RS20185 and LH19_RS22635 and LH19_RS11170 and LH19_RS15175 and LH19_RS19395 and LH19_RS15230 and LH19_RS15610 and LH19_RS25860 and LH19_RS10565 and LH19_RS26460 and LH19_RS08085 and LH19_RS03035 and LH19_RS25280 and LH19_RS11720 and LH19_RS15180 and LH19_RS26480 | -
rxn09562_c0: guanylate kinase (GMP:dATP) | H+ + dATP + GMP <=> GDP + dADP | cytosol | - | LH19_RS00490 | -
rxn13784_c0: RNA transcription | => RNA transcription | cytosol | - | LH19_RS18410 and LH19_RS01830 and LH19_RS13300 and LH19_RS19190 and LH19_RS07730 and LH19_RS17715 and LH19_RS13305 and LH19_RS19540 and LH19_RS00080 | -
rxn00058_c0: Ferrocytochrome-c:oxygen oxidoreductase | O2 + 4 H+ + 4 Cytochrome c2+ <=> 2 H2O + 4 Cytochrome c3+ | cytosol | 1.7.2.1, 1.9.3.1 | (LH19_RS11000 and LH19_RS14615) or LH19_RS19955 or (LH19_RS14610 and LH19_RS10995) or LH19_RS19960 or LH19_RS19965 or LH19_RS19970 or (LH19_RS10995 and LH19_RS14595) | -
rxn05735_c0: aldehyde dehydrogenase (aminoacetaldehyde, NAD) | H2O + NAD + Aminoacetaldehyde => NADH + Glycine + 2 H+ | cytosol | - | LH19_RS02975 and LH19_RS02925 and LH19_RS25290 and LH19_RS06655 and LH19_RS24475 and LH19_RS00665 and LH19_RS25365 and LH19_RS11860 and LH19_RS26235 and LH19_RS17955 and LH19_RS25580 and LH19_RS15185 and LH19_RS24170 | -
rxn12643_c0: aminopeptidase | H2O + Ala-Leu => L-Alanine + L-Leucine | cytosol | 3.4.13.18 | (LH19_RS18370 and LH19_RS23305) or (LH19_RS12870 and LH19_RS06230 and LH19_RS22285) or LH19_RS16780 or (LH19_RS17615 and LH19_RS11565) or LH19_RS04685 or (LH19_RS17615 and LH19_RS11565) | -
rxn05251_c0: FACOAL170(anteiso) | ATP + CoA + fa12 => PPi + AMP + fa12coa | cytosol | 6.2.1.3 | LH19_RS03350 and LH19_RS02815 and LH19_RS18085 and LH19_RS17965 and LH19_RS02130 and LH19_RS15330 and LH19_RS25650 and LH19_RS25920 and LH19_RS13070 and LH19_RS08305 and LH19_RS08095 and LH19_RS13845 and LH19_RS02905 and LH19_RS02865 and LH19_RS19010 and LH19_RS25845 and LH19_RS02900 and LH19_RS04310 and LH19_RS08155 and LH19_RS16705 and LH19_RS25270 and LH19_RS16085 and LH19_RS20815 and LH19_RS26150 and LH19_RS18095 and LH19_RS07980 and LH19_RS03970 and LH19_RS10555 and LH19_RS13475 and LH19_RS26360 and LH19_RS26260 and LH19_RS26080 and LH19_RS17310 and LH19_RS08315 | -
rxn13782_c0: Protein biosynthesis | => Protein biosynthesis | cytosol | - | LH19_RS23680 and LH19_RS23570 and LH19_RS18590 and LH19_RS15730 and LH19_RS23580 and LH19_RS15735 and LH19_RS19200 and LH19_RS11960 and LH19_RS15905 and LH19_RS05685 and LH19_RS16920 and LH19_RS08805 and LH19_RS01245 and LH19_RS23535 and LH19_RS14765 and LH19_RS23540 and LH19_RS13670 and LH19_RS16275 and LH19_RS23550 and LH19_RS20725 and LH19_RS24990 and LH19_RS23525 and LH19_RS23545 and LH19_RS16220 and LH19_RS23610 and LH19_RS00270 and LH19_RS23575 and LH19_RS23555 and LH19_RS23625 and LH19_RS21745 and LH19_RS13665 and LH19_RS23565 and LH19_RS23600 and LH19_RS15725 and LH19_RS23700 and LH19_RS19490 and LH19_RS15830 and LH19_RS24040 and LH19_RS23595 and LH19_RS23500 and LH19_RS23530 and LH19_RS18595 and LH19_RS01250 and LH19_RS18405 and LH19_RS04555 and LH19_RS23505 and LH19_RS23685 and LH19_RS10075 and LH19_RS23615 and LH19_RS10660 and LH19_RS23560 and LH19_RS04755 and LH19_RS10385 and LH19_RS23605 and LH19_RS05690 and LH19_RS17785 and LH19_RS13675 and LH19_RS15835 and LH19_RS12800 and LH19_RS07250 and LH19_RS19185 and LH19_RS15110 and LH19_RS19195 and LH19_RS12645 and LH19_RS23520 and LH19_RS23740 and LH19_RS07420 and LH19_RS23860 and LH19_RS24795 and LH19_RS23585 and LH19_RS00015 and LH19_RS23590 and LH19_RS22355 and LH19_RS04865 and LH19_RS00085 and LH19_RS23705 | -
rxn10012_c0: acyl-CoA dehydrogenase (decanoyl-CoA) | NADH + H+ + (2E)-Decenoyl-CoA => NAD + Decanoyl-CoA | cytosol | - | LH19_RS00470 and LH19_RS24305 and LH19_RS07970 and LH19_RS25440 and LH19_RS02525 and LH19_RS07930 and LH19_RS11810 and LH19_RS18905 and LH19_RS26025 and LH19_RS08010 | -
rxn00547_c0: ATP:D-fructose 6-phosphotransferase | ATP + D-Fructose <=> ADP + H+ + D-fructose-6-phosphate | cytosol | 2.7.1.1, 2.7.1.4 | LH19_RS23260 and LH19_RS16350 | -
rxn00559_c0: D-mannose-6-phosphate aldose-ketose-isomerase | D-mannose-6-phosphate <=> D-fructose-6-phosphate | cytosol | 5.3.1.8 | LH19_RS11230 and LH19_RS01720 | -
rxn00558_c0: D-glucose-6-phosphate aldose-ketose-isomerase | D-glucose-6-phosphate <=> D-fructose-6-phosphate | cytosol | 5.3.1.9 | LH19_RS07740 | -
rxn02187_c0: 2-Acetolactate methylmutase | ALCTT <=> 2-Oxo-3-hydroxyisovalerate | cytosol | 5.4.99.3 | LH19_RS12320 | -
rxn05460_c0: 3-Oxooctodecanoyl-ACP:malonyl-[acyl-carrier-protein] C-acyltransferase (decarboxylating) | hexadecanoyl-acp + Malonyl-acyl-carrierprotein- => CO2 + ACP + 3-Oxooctodecanoyl-ACP | cytosol | 2.3.1.0 | LH19_RS15100 and LH19_RS00545 and LH19_RS05005 | -
rxn05461_c0: 3-Hydroxyoctodecanoyl-ACP:NADP+ oxidoreductase | NADPH + H+ + 3-Oxooctodecanoyl-ACP <=> NADP + 3-Hydroxyoctodecanoyl-ACP | cytosol | 1.1.1.0 | LH19_RS13025 and LH19_RS18260 and LH19_RS20835 and LH19_RS25240 and LH19_RS25370 and LH19_RS25930 and LH19_RS25375 and LH19_RS11535 and LH19_RS13185 and LH19_RS15220 and LH19_RS26350 and LH19_RS26300 and LH19_RS25305 and LH19_RS25310 and LH19_RS13640 and LH19_RS26060 and LH19_RS16140 and LH19_RS08145 and LH19_RS11725 and LH19_RS26140 and LH19_RS25890 and LH19_RS26285 and LH19_RS04850 and LH19_RS20185 and LH19_RS22635 and LH19_RS11170 and LH19_RS15175 and LH19_RS19395 and LH19_RS15230 and LH19_RS15610 and LH19_RS25860 and LH19_RS10565 and LH19_RS26460 and LH19_RS08085 and LH19_RS03035 and LH19_RS25280 and LH19_RS11720 and LH19_RS15180 and LH19_RS26480 | -
rxn04132_c0: rxn04132 | H2O + 5-Hydroxyisourate => CO2 + H+ + (R)-Allantoin | cytosol | - | - | -
rxn03932_c0: ATP:5-dehydro-2-deoxy-D-gluconate 6-phosphotransferase | ATP + DKH <=> ADP + H+ + DKHP | cytosol | - | LH19_RS12250 and LH19_RS12235 | -
rxn05247_c0: FACOAL140(ISO) | ATP + CoA + fa1 => PPi + AMP + fa1coa | cytosol | 6.2.1.3 | LH19_RS03350 and LH19_RS02815 and LH19_RS18085 and LH19_RS17965 and LH19_RS02130 and LH19_RS25650 and LH19_RS15330 and LH19_RS25920 and LH19_RS13070 and LH19_RS08305 and LH19_RS08095 and LH19_RS13845 and LH19_RS02905 and LH19_RS02865 and LH19_RS19010 and LH19_RS25845 and LH19_RS02900 and LH19_RS04310 and LH19_RS08155 and LH19_RS16705 and LH19_RS25270 and LH19_RS20815 and LH19_RS16085 and LH19_RS26150 and LH19_RS18095 and LH19_RS07980 and LH19_RS03970 and LH19_RS10555 and LH19_RS13475 and LH19_RS26360 and LH19_RS26260 and LH19_RS26080 and LH19_RS17310 and LH19_RS08315 | -
rxn09978_c0: beta-glucosidase (methyl-alpha-D-glucoside) | H2O + alpha-Methyl-D-glucoside <=> D-Glucose + Methanol | cytosol | 3.2.1.21 | LH19_RS15340 and LH19_RS14530 | -
rxn09979_c0: beta-glucosidase | H2O + beta-Methylglucoside <=> D-Glucose + Methanol | cytosol | 3.2.1.21 | LH19_RS15340 and LH19_RS14530 | -
rxn05445_c0: 4-methyl-trans-pent-2-enoyl-ACP:NAD+ oxidoreductase (A-specific) | NADH + H+ + 4-methyl-trans-pent-2-enoyl-ACP => NAD + 4-methyl-pentanoyl-ACP | cytosol | 1.3.1.0 | LH19_RS03250 | -
rxn05413_c0: 4-methyl-pentanoyl-ACP:malonyl-[acyl-carrier-protein] C-acyltransferase (decarboxylating) | Malonyl-acyl-carrierprotein- + 4-methyl-pentanoyl-ACP => CO2 + ACP + 6-methyl-3-oxo-heptanoyl-ACP | cytosol | 2.3.1.0 | LH19_RS15100 and LH19_RS00545 and LH19_RS05005 | -
rxn05414_c0: 6-methyl-3-oxo-heptanoyl-ACP:NADP+ oxidoreductase | NADPH + H+ + 6-methyl-3-oxo-heptanoyl-ACP <=> NADP + 6-methyl-3-hydroxy-heptanoyl-ACP | cytosol | 1.1.1.0 | LH19_RS13025 and LH19_RS18260 and LH19_RS20835 and LH19_RS25240 and LH19_RS25370 and LH19_RS25930 and LH19_RS25375 and LH19_RS11535 and LH19_RS13185 and LH19_RS15220 and LH19_RS26350 and LH19_RS26300 and LH19_RS25305 and LH19_RS25310 and LH19_RS13640 and LH19_RS26060 and LH19_RS16140 and LH19_RS08145 and LH19_RS11725 and LH19_RS26140 and LH19_RS25890 and LH19_RS26285 and LH19_RS04850 and LH19_RS20185 and LH19_RS22635 and LH19_RS11170 and LH19_RS15175 and LH19_RS19395 and LH19_RS15230 and LH19_RS15610 and LH19_RS25860 and LH19_RS10565 and LH19_RS26460 and LH19_RS08085 and LH19_RS03035 and LH19_RS25280 and LH19_RS11720 and LH19_RS15180 and LH19_RS26480 | -
rxn05449_c0: 12-methyl-trans-tridec-2-enoyl-ACP:NAD+ oxidoreductase (A-specific) | NADH + H+ + 12-methyl-trans-tridec-2-enoyl-ACP => NAD + 12-methyl-tridecanoyl-ACP | cytosol | 1.3.1.0 | LH19_RS03250 | -
rxn05429_c0: 12-methyl-tridecanoyl-ACP:malonyl-[acyl-carrier-protein] C-acyltransferase (decarboxylating) | Malonyl-acyl-carrierprotein- + 12-methyl-tridecanoyl-ACP => CO2 + ACP + 14-methyl-3-oxo-pentadecanoyl-ACP | cytosol | 2.3.1.0 | LH19_RS15100 and LH19_RS00545 and LH19_RS05005 | -
rxn05430_c0: 14-methyl-3-oxo-pentadecanoyl-ACP:NADP+ oxidoreductase | NADPH + H+ + 14-methyl-3-oxo-pentadecanoyl-ACP <=> NADP + 14-methyl-3-hydroxy-pentadecanoyl-ACP | cytosol | 1.1.1.0 | LH19_RS13025 and LH19_RS18260 and LH19_RS25240 and LH19_RS20835 and LH19_RS25370 and LH19_RS25930 and LH19_RS25375 and LH19_RS11535 and LH19_RS13185 and LH19_RS15220 and LH19_RS26350 and LH19_RS26300 and LH19_RS25305 and LH19_RS25310 and LH19_RS13640 and LH19_RS16140 and LH19_RS26060 and LH19_RS08145 and LH19_RS11725 and LH19_RS26140 and LH19_RS25890 and LH19_RS26285 and LH19_RS04850 and LH19_RS20185 and LH19_RS22635 and LH19_RS11170 and LH19_RS15175 and LH19_RS19395 and LH19_RS15230 and LH19_RS15610 and LH19_RS25860 and LH19_RS10565 and LH19_RS26460 and LH19_RS08085 and LH19_RS03035 and LH19_RS25280 and LH19_RS11720 and LH19_RS15180 and LH19_RS26480 | -
rxn07438_c0: peptide-methionine:thioredoxin-disulfide S-oxidoreductase | H2O + trdox + Peptide-L-methionine <=> trdrd + Peptide-L-methionine (R)-S-oxide | cytosol | 1.8.4.12 | LH19_RS23910 and LH19_RS23295 | -
rxn00743_c0: Glycerone phosphate phosphohydrolase (alkaline optimum) | H2O + Glycerone-phosphate => Phosphate + Glycerone | cytosol | 3.1.3.1, 3.1.3.2 | LH19_RS12590 and LH19_RS15390 and LH19_RS15350 | -
rxn10202_c0: glycerol-3-phosphate: acyl-coa acyltransferase (16:0) | H+ + Glycerol-3-phosphate + Palmitoyl-CoA => CoA + 1-hexadecanoyl-sn-glycerol 3-phosphate | cytosol | 2.3.1.15 | LH19_RS02490 or (LH19_RS15105 and LH19_RS07690) | -
rxn10211_c0: palmitoyl-1-acylglycerol-3-phosphate O-acyltransferase | Palmitoyl-CoA + 1-hexadecanoyl-sn-glycerol 3-phosphate => CoA + 1,2-dihexadecanoyl-sn-glycerol 3-phosphate | cytosol | 2.3.1.51 | LH19_RS02485 and LH19_RS23180 and LH19_RS16485 | -
rxn05252_c0: FACOAL170(ISO) | ATP + CoA + fa11 => PPi + AMP + fa11coa | cytosol | 6.2.1.3 | LH19_RS03350 and LH19_RS02815 and LH19_RS18085 and LH19_RS17965 and LH19_RS02130 and LH19_RS25650 and LH19_RS15330 and LH19_RS25920 and LH19_RS13070 and LH19_RS08305 and LH19_RS08095 and LH19_RS13845 and LH19_RS02905 and LH19_RS02865 and LH19_RS19010 and LH19_RS25845 and LH19_RS02900 and LH19_RS04310 and LH19_RS08155 and LH19_RS16705 and LH19_RS25270 and LH19_RS20815 and LH19_RS16085 and LH19_RS26150 and LH19_RS18095 and LH19_RS07980 and LH19_RS03970 and LH19_RS10555 and LH19_RS13475 and LH19_RS26360 and LH19_RS26260 and LH19_RS26080 and LH19_RS17310 and LH19_RS08315 | -
rxn05249_c0: FACOAL150(ISO) | ATP + CoA + fa3 => PPi + AMP + fa3coa | cytosol | 6.2.1.3 | LH19_RS03350 and LH19_RS02815 and LH19_RS18085 and LH19_RS17965 and LH19_RS02130 and LH19_RS15330 and LH19_RS25650 and LH19_RS25920 and LH19_RS13070 and LH19_RS08305 and LH19_RS08095 and LH19_RS13845 and LH19_RS02905 and LH19_RS02865 and LH19_RS19010 and LH19_RS25845 and LH19_RS08315 and LH19_RS02900 and LH19_RS04310 and LH19_RS16705 and LH19_RS25270 and LH19_RS16085 and LH19_RS20815 and LH19_RS26150 and LH19_RS18095 and LH19_RS07980 and LH19_RS03970 and LH19_RS10555 and LH19_RS13475 and LH19_RS26360 and LH19_RS26260 and LH19_RS26080 and LH19_RS17310 and LH19_RS08155 | -
rxn01241_c0: Dihydrolipoamide:NAD+ oxidoreductase | NAD + Dihydrolipoamide <=> NADH + H+ + Lipoamide | cytosol | 1.8.1.4 | LH19_RS01360 or LH19_RS07890 | -
rxn05447_c0: 8-methyl-trans-non-2-enoyl-ACP:NAD+ oxidoreductase (A-specific) | NADH + H+ + 8-methyl-trans-non-2-enoyl-ACP => NAD + 8-methyl-nonanoyl-ACP | cytosol | 1.3.1.0 | LH19_RS03250 | -
rxn05421_c0: 8-methyl-nonanoyl-ACP:malonyl-[acyl-carrier-protein] C-acyltransferase (decarboxylating) | Malonyl-acyl-carrierprotein- + 8-methyl-nonanoyl-ACP => CO2 + ACP + 10-methyl-3-oxo-undecanoyl-ACP | cytosol | 2.3.1.0 | LH19_RS15100 and LH19_RS00545 and LH19_RS05005 | -
rxn05422_c0: 10-methyl-3-oxo-undecanoyl-ACP:NADP+ oxidoreductase | NADPH + H+ + 10-methyl-3-oxo-undecanoyl-ACP <=> NADP + 10-methyl-3-hydroxy-undecanoyl-ACP | cytosol | 1.1.1.0 | LH19_RS13025 and LH19_RS18260 and LH19_RS20835 and LH19_RS25240 and LH19_RS25370 and LH19_RS25930 and LH19_RS25375 and LH19_RS11535 and LH19_RS13185 and LH19_RS15220 and LH19_RS26350 and LH19_RS26300 and LH19_RS25305 and LH19_RS25310 and LH19_RS13640 and LH19_RS26060 and LH19_RS16140 and LH19_RS08145 and LH19_RS11725 and LH19_RS26140 and LH19_RS25890 and LH19_RS26285 and LH19_RS04850 and LH19_RS20185 and LH19_RS22635 and LH19_RS11170 and LH19_RS15175 and LH19_RS19395 and LH19_RS15230 and LH19_RS15610 and LH19_RS25860 and LH19_RS10565 and LH19_RS26460 and LH19_RS08085 and LH19_RS03035 and LH19_RS25280 and LH19_RS11720 and LH19_RS15180 and LH19_RS26480 | -
rxn10013_c0: acyl-CoA dehydrogenase (dodecanoyl-CoA) | NADH + H+ + (2E)-Dodecenoyl-CoA => NAD + Lauroyl-CoA | cytosol | - | LH19_RS00470 and LH19_RS24305 and LH19_RS07970 and LH19_RS25440 and LH19_RS07930 and LH19_RS02525 and LH19_RS11810 and LH19_RS18905 and LH19_RS26025 and LH19_RS08010 | -
rxn04133_c0: rxn04133 | H2O + 5-Hydroxyisourate => CO2 + H+ + Allantoin | cytosol | - | - | -
rxn01819_c0: Nomega,Nomega'-dimethyl-L-arginine dimethylamidohydrolase | H2O + NG,NG-Dimethyl-L-arginine => Citrulline + (CH3)2NH | cytosol | 3.5.3.18 | LH19_RS18390 | -
rxn00231_c0: Acetamide amidohydrolase | H2O + Acetamide => NH3 + Acetate | cytosol | 3.5.1.4 | LH19_RS16310 | -
rxn00950_c0: Cystathionine L-homocysteine-lyase (deaminating) | H2O + Cystathionine => NH3 + Pyruvate + Homocysteine | cytosol | 4.4.1.8 | LH19_RS00245 and LH19_RS21365 | -
rxn02185_c0: 2-Acetolactate pyruvate-lyase (carboxylating) | TPP + ALCTT <=> Pyruvate + 2-Hydroxyethyl-ThPP | cytosol | 2.2.1.6 | LH19_RS00660 and LH19_RS12310 and LH19_RS12315 | -
rxn03194_c0: (S)-2-Aceto-2-hydroxybutanoate pyruvate-lyase (carboxylating) | 2-Oxobutyrate + 2-Hydroxyethyl-ThPP <=> TPP + 2-Aceto-2-hydroxybutanoate | cytosol | 2.2.1.6 | LH19_RS00660 and LH19_RS12310 and LH19_RS12315 | -
rxn05464_c0: trans-Octodec-2-enoyl-ACP:NAD+ oxidoreductase (A-specific) | NADH + H+ + trans-Octodec-2-enoyl-ACP => NAD + Octodecanoyl-ACP | cytosol | 1.3.1.0 | LH19_RS03250 | -
rxn01923_c0: 2-Methylpropanoyl-CoA:oxygen 2,3-oxidoreductase | O2 + 2 Isobutyryl-CoA => 2 H2O + 2 Methacrylyl-CoA | cytosol | 1.3.99.2 | LH19_RS03945 and LH19_RS25960 and LH19_RS26325 and LH19_RS25955 and LH19_RS25965 and LH19_RS25645 and LH19_RS25215 and LH19_RS25565 and LH19_RS02405 and LH19_RS26145 and LH19_RS25905 and LH19_RS26295 and LH19_RS26505 and LH19_RS03940 and LH19_RS02935 and LH19_RS15315 and LH19_RS08050 and LH19_RS25910 | -
rxn00431_c0: Methylamine:(acceptor) oxidoreductase (deaminating) | H2O + Methanamine => NH3 + Formaldehyde + 2 H+ | cytosol | 1.4.99.3 | LH19_RS17920 or LH19_RS17935 | -
rxn12224_c0: 2-octaprenyl-6-methoxyphenol hydroxylase | O2 + 2-Octaprenyl-6-methoxyphenol => H2O + 2-Octaprenyl-6-methoxy-1,4-benzoquinone | cytosol | - | - | -
rxn04675_c0: menaquinone biosynthesis protein-related | 2-Oxoglutarate + H+ + Isochorismate => CO2 + Pyruvate + SHCHC | cytosol | 2.5.1.64, 4.1.1.71, 4.1.3.- | - | -
rxn00137_c0: Adenosine 3',5'-bisphosphate 3'-phosphohydrolase | H2O + Adenosine 3-5-bisphosphate => Phosphate + AMP | cytosol | 3.1.3.7 | - | -
rxn00125_c0: S-Adenosyl-L-methionine hydrolase | H+ + 5-Methylthioadenosine + L-Homoserine => H2O + S-Adenosyl-L-methionine | cytosol | 3.3.1.2 | - | -
rxn12008_c0: rxn12008 | Isopentenyldiphosphate + all-trans-Heptaprenyl diphosphate => PPi + H+ + Farnesylfarnesylgeraniol | cytosol | 2.5.1.- | - | -